Phospholipid Biosynthesis CL(16:1(9Z)/19:0cycw7/17:0cycw7/19:0cycw7) (SMP0001646, PW001631)

Organism: Escherichia coli
Category: Metabolite Pathway / Metabolic

Summary:
Phospholipids are membrane components in E. coli. The major phospholipids of E. coli are phosphatidylethanolamine, phosphatidylglycerol, and cardiolipin. All phospholipids contain sn-glycerol-3-phosphate esterified with fatty acids at the sn-1 and sn-2 positions. The reaction starts from a glycerone phosphate (dihydroxyacetone phosphate) produced in glycolysis. The glycerone phosphate is transformed into an sn-glycerol 3-phosphate (glycerol 3 phosphate) by NADPH-driven glycerol-3-phosphate dehydrogenase. sn-Glycerol 3-phosphate is transformed to a 1-acyl-sn-glycerol 3-phosphate (lysophosphatidic acid). This can be achieved by an sn-glycerol-3-phosphate acyltransferase that interacts either with a long-chain acyl-CoA or with an acyl-[acp]. The 1-acyl-sn-glycerol 3-phosphate is transformed into a 1,2-diacyl-sn-glycerol 3-phosphate (phosphatidic acid) through a 1-acylglycerol-3-phosphate O-acyltransferase. This compound is then converted into a CPD-diacylglycerol through a CTP phosphatidate cytididyltransferase. CPD-diacylglycerol can be transformed either into an L-1-phosphatidylserine or an L-1-phosphatidylglycerol-phosphate through a phosphatidylserine synthase or a phosphatidylglycerophosphate synthase, respectively. The L-1-phosphatidylserine transforms into L-1-phosphatidylethanolamine through a phosphatidylserine decarboxylase. On the other hand, L-1-phosphatidylglycerol-phosphate gets transformed into an L-1-phosphatidyl-glycerol through a phosphatidylglycerophosphatase. These 2 products combine to produce a cardiolipin and an ethanolamine. The L-1 phosphatidyl-glycerol can also interact with cardiolipin synthase resulting in a glycerol and a cardiolipin.

Proteins:
1-acyl-sn-glycerol-3-phosphate acyltransferase (plsC, P26647); Glycerol-3-phosphate dehydrogenase [NAD(P)+] (gpsA, P0A6S7); Phosphatidylglycerophosphatase A (pgpA, P18200); CDP-diacylglycerol--serine O-phosphatidyltransferase (pssA, P23830); Acyl carrier protein (acpP, P0A6A8); Glycerol-3-phosphate acyltransferase (plsB, P0A7A7); CDP-diacylglycerol--glycerol-3-phosphate 3-phosphatidyltransferase (pgsA, P0ABF8); cardiolipin synthase c (clsC, P75919); Phosphatidate cytidylyltransferase (cdsA, P0ABG1); Phosphatidylserine decarboxylase proenzyme (psd, P0A8K1); Phosphatidylglycerophosphatase B (pgpB, P0A924)

Metabolites:
CDP-DG(19:1(9Z)/18:1(9Z)); CL(16:1(9Z)/19:0cycv8c/17:0cycw7c/19:0cycv8c); Carbon dioxide; Coenzyme A; Cytidine monophosphate; Cytidine triphosphate; DG(19:1(9Z)/18:1(9Z)/0:0); Dihydroxyacetone phosphate; Ethanolamine; Glycerol 3-phosphate; Hydrogen Ion; L-Serine; LPA(18:1(9Z)/0:0); NADP; NADPH; Octadecenoyl-CoA (N-C18:1CoA); PE(17:0cycw7c/19:iso); PG(16:1(9Z)/19:iso); PGP(16:0/16:0); PGP(18:0/18:0); PS(16:0/18:0); PS(17:0cycw7c/19:iso); Phosphate; Pyrophosphate; Stearoyl-CoA; Water

Reactions:
1. Dihydroxyacetone phosphate + Hydrogen Ion + NADPH => NADP + Glycerol 3-phosphate; enzyme: glycerol-3-phosphate dehydrogenase (aerobic) (gpsA); EC 1.1.1.94
2. Acyl carrier protein (acpP) + Glycerol 3-phosphate => Acyl carrier protein (acpP) + LPA(18:1(9Z)/0:0); enzyme: Glycerol-3-phosphate acyltransferase (plsB)
3. LPA(18:1(9Z)/0:0) + Stearoyl-CoA => Coenzyme A + DG(19:1(9Z)/18:1(9Z)/0:0); enzyme: 1-acyl-sn-glycerol-3-phosphate acyltransferase (plsC)
4. Cytidine triphosphate + Hydrogen Ion + DG(19:1(9Z)/18:1(9Z)/0:0) => CDP-DG(19:1(9Z)/18:1(9Z)) + Pyrophosphate; enzyme: Phosphatidate cytidylyltransferase (cdsA)
5. CDP-DG(19:1(9Z)/18:1(9Z)) + L-Serine => Cytidine monophosphate + PS(16:0/18:0) + Hydrogen Ion; enzyme: CDP-diacylglycerol--serine O-phosphatidyltransferase (pssA)
6. CDP-DG(19:1(9Z)/18:1(9Z)) + Glycerol 3-phosphate => Cytidine monophosphate + PGP(16:0/16:0) + Hydrogen Ion; enzyme: CDP-diacylglycerol--glycerol-3-phosphate 3-phosphatidyltransferase (pgsA); EC 2.7.8.5
7. Acyl carrier protein (acpP) + LPA(18:1(9Z)/0:0) => Acyl carrier protein (acpP) + DG(19:1(9Z)/18:1(9Z)/0:0); enzyme: 1-acyl-sn-glycerol-3-phosphate acyltransferase (plsC)
8. Octadecenoyl-CoA (N-C18:1CoA) + Glycerol 3-phosphate => Coenzyme A + LPA(18:1(9Z)/0:0); enzyme: Glycerol-3-phosphate acyltransferase (plsB)
9. Water + PGP(18:0/18:0) => PG(16:1(9Z)/19:iso) + Phosphate; enzyme: phosphatidylglycerophosphatase (pgpB, pgpA)
10. Hydrogen Ion + PS(17:0cycw7c/19:iso) => PE(17:0cycw7c/19:iso) + Carbon dioxide; enzyme: Phosphatidylserine decarboxylase proenzyme (psd)
11. PG(16:1(9Z)/19:iso) + PE(17:0cycw7c/19:iso) => Ethanolamine + CL(16:1(9Z)/19:0cycv8c/17:0cycw7c/19:0cycv8c); enzyme: cardiolipin synthase c (clsC)

Linked pathways:
glycolysis and pyruvate dehydrogenase (SMP00807)

References:
PMID 26443744, PMID 8041620, PMID 9278503, PMID 16738553, PMID 10074094, PMID 6251087, PMID 6997313, PMID 1557036, PMID 2995358, PMID 2002065, PMID 9205837, PMID 3042771, PMID 7610040, PMID 3003065, PMID 8195097, PMID 9097040, PMID 2846511, PMID 8940025